Lysine biosynthesis - Streptococcus pneumoniae INV104 (serotype 1)
KEGG pathway sni00300
Organism: Streptococcus pneumoniae INV104 (serotype 1) (Prokaryotes > Bacteria > Bacilli > Streptococcus)
Derived from the reference map by orthology, which does not show that the pathway is active here.
Class: Metabolism > Amino acid metabolism

[Lysine biosynthesis, acetyl-DAP pathway, aspartate => lysine (module M00525, partly present)]
Step 1: L-Aspartate => 4-Phospho-L-aspartate. ATP + L-Aspartate <=> ADP + 4-Phospho-L-aspartate (R00480, EC 2.7.2.4). Catalysed by aspartate kinase: INV104_03560.
Step 2: 4-Phospho-L-aspartate => L-Aspartate 4-semialdehyde. L-Aspartate 4-semialdehyde + Orthophosphate + NADP+ <=> 4-Phospho-L-aspartate + NADPH + H+ (R02291, EC 1.2.1.11). Catalysed by aspartate-semialdehyde dehydrogenase: asd (INV104_08780).
Step 3: L-Aspartate 4-semialdehyde => (2S,4S)-4-Hydroxy-2,3,4,5-tetrahydrodipicolinate. L-Aspartate 4-semialdehyde + Pyruvate <=> (2S,4S)-4-Hydroxy-2,3,4,5-tetrahydrodipicolinate + H2O (R10147, EC 4.3.3.7). Catalysed by 4-hydroxy-tetrahydrodipicolinate synthase: dapA (INV104_08790).
Step 4: (2S,4S)-4-Hydroxy-2,3,4,5-tetrahydrodipicolinate => 2,3,4,5-Tetrahydrodipicolinate. 2,3,4,5-Tetrahydrodipicolinate + NAD+ + H2O <=> (2S,4S)-4-Hydroxy-2,3,4,5-tetrahydrodipicolinate + NADH + H+ (R04198, EC 1.17.1.8). Catalysed by 4-hydroxy-tetrahydrodipicolinate reductase: dapB (INV104_13290). Alternatively: 2,3,4,5-Tetrahydrodipicolinate + NADP+ + H2O <=> (2S,4S)-4-Hydroxy-2,3,4,5-tetrahydrodipicolinate + NADPH + H+ (R04199, EC 1.17.1.8). Catalysed by 4-hydroxy-tetrahydrodipicolinate reductase: dapB.
Step 5: 2,3,4,5-Tetrahydrodipicolinate => N-Acetyl-L-2-amino-6-oxopimelate. Reaction R04364. No gene is listed for this step.
Step 6: N-Acetyl-L-2-amino-6-oxopimelate => N6-Acetyl-LL-2,6-diaminoheptanedioate. N6-Acetyl-LL-2,6-diaminoheptanedioate + 2-Oxoglutarate <=> N-Acetyl-L-2-amino-6-oxopimelate + L-Glutamate (R04467, EC 2.6.1.-). Catalysed by aminotransferase: INV104_00290.
Step 7: N6-Acetyl-LL-2,6-diaminoheptanedioate <=> LL-2,6-Diaminoheptanedioate. N6-Acetyl-LL-2,6-diaminoheptanedioate + H2O <=> Acetate + LL-2,6-Diaminoheptanedioate (R02733, EC 3.5.1.47). Catalysed by N-acetyldiaminopimelate deacetylase: INV104_18070.
Step 8: LL-2,6-Diaminoheptanedioate <=> meso-2,6-Diaminoheptanedioate. Reaction R02735. No gene is listed for this step.
Step 9: meso-2,6-Diaminoheptanedioate => L-Lysine. meso-2,6-Diaminoheptanedioate <=> L-Lysine + CO2 (R00451, EC 4.1.1.20). Catalysed by diaminopimelate decarboxylase: INV104_17000.

[Lysine biosynthesis, succinyl-DAP pathway, aspartate => lysine (module M00016, partly present)]
Step 1: L-Aspartate => 4-Phospho-L-aspartate. Reaction R00480 (INV104_03560), as in step 1 of module M00525.
Step 2: 4-Phospho-L-aspartate => L-Aspartate 4-semialdehyde. Reaction R02291 (asd), as in step 2 of module M00525.
Step 3: L-Aspartate 4-semialdehyde => (2S,4S)-4-Hydroxy-2,3,4,5-tetrahydrodipicolinate. Reaction R10147 (dapA), as in step 3 of module M00525.
Step 4: (2S,4S)-4-Hydroxy-2,3,4,5-tetrahydrodipicolinate => 2,3,4,5-Tetrahydrodipicolinate. Reaction R04198 (dapB), as in step 4 of module M00525. Alternatively: Reaction R04199 (dapB), as in step 4 of module M00525.
Step 5: 2,3,4,5-Tetrahydrodipicolinate => N-Succinyl-2-L-amino-6-oxoheptanedioate. Succinyl-CoA + 2,3,4,5-Tetrahydrodipicolinate + H2O <=> CoA + N-Succinyl-2-L-amino-6-oxoheptanedioate (R04365, EC 2.3.1.117). Catalysed by 2,3,4,5-tetrahydropyridine-2,6-dicarboxylate N-succinyltransferase: INV104_18080.
Step 6: N-Succinyl-2-L-amino-6-oxoheptanedioate <=> N-Succinyl-LL-2,6-diaminoheptanedioate. Reaction R04475. No gene is listed for this step.
Step 7: N-Succinyl-LL-2,6-diaminoheptanedioate => LL-2,6-Diaminoheptanedioate. N-Succinyl-LL-2,6-diaminoheptanedioate + H2O <=> Succinate + LL-2,6-Diaminoheptanedioate (R02734, EC 3.5.1.18). Catalysed by succinyl-diaminopimelate desuccinylase: INV104_01240.
Step 8: LL-2,6-Diaminoheptanedioate <=> meso-2,6-Diaminoheptanedioate. Reaction R02735. No gene is listed for this step.
Step 9: meso-2,6-Diaminoheptanedioate => L-Lysine. Reaction R00451 (INV104_17000), as in step 9 of module M00525.

[Further reactions]
  UDP-N-acetylmuramoyl-L-alanyl-gamma-D-glutamyl-meso-2,6-diaminopimelate => UDP-N-acetylmuramoyl-L-alanyl-D-glutamyl-6-carboxy-L-lysyl-D-alanyl-D-alanine. ATP + UDP-N-acetylmuramoyl-L-alanyl-gamma-D-glutamyl-meso-2,6-diaminopimelate + D-Alanyl-D-alanine <=> ADP + Orthophosphate + UDP-N-acetylmuramoyl-L-alanyl-D-glutamyl-6-carboxy-L-lysyl-D-alanyl-D-alanine (R04617, EC 6.3.2.10). Catalysed by UDP-N-acetylmuramoyl-tripeptide--D-alanyl-D-alanine ligase: murF (INV104_14210).
  L-Homoserine <=> L-Aspartate 4-semialdehyde. L-Homoserine + NAD+ <=> L-Aspartate 4-semialdehyde + NADH + H+ (R01773, EC 1.1.1.3). Catalysed by homoserine dehydrogenase: hom (INV104_11570).
  L-Homoserine <=> L-Aspartate 4-semialdehyde. L-Homoserine + NADP+ <=> L-Aspartate 4-semialdehyde + NADPH + H+ (R01775, EC 1.1.1.3). Catalysed by homoserine dehydrogenase: hom.
